One subsystem of bin48.mdl (vicru93/Community-scale-metabolic-modelling-in-AD), a genome-scale metabolic model of an organism or community that the file does not name: 7 reactions and 12 genes.
The model file names no subsystems; reactions are grouped by the subsystem or pathway that their identifiers have in BiGG, VMH, KEGG or MetaCyc, so a group may be only a fragment of its pathway.

reaction | equation | compartment | EC | gene rule | PMID
UDP-glucose:NAD+ 6-oxidoreductase | H2O + 2 NAD + UDP-glucose <-> 2 NADH + 3 H+ + UDPglucuronate | cytosol | 1.1.1.22 | bin48.fa_assembly.RAST.CDS.460_mRNA and bin48.fa_assembly.RAST.CDS.460 | -
ATP:D-ribulose 5-phosphotransferase | ATP + D-Ribulose -> ADP + H+ + D-Ribulose5-phosphate | cytosol | 2.7.1.47, 2.7.1.16 | bin48.fa_assembly.RAST.CDS.777 and bin48.fa_assembly.RAST.CDS.777_mRNA | -
L-Arabitol:NADP+ 1-oxidoreductase | NADP + L-Lyxitol <-> NADPH + H+ + L-Arabinose | cytosol | 1.1.1.21 | bin48.fa_assembly.RAST.CDS.1080 and bin48.fa_assembly.RAST.CDS.1080_mRNA | -
L-Arabinose aldose-ketose-isomerase | L-Arabinose <-> L-Ribulose | cytosol | 5.3.1.4 | bin48.fa_assembly.RAST.CDS.741_mRNA and bin48.fa_assembly.RAST.CDS.741 | -
ATP:L-ribulose 5-phosphotransferase | ATP + L-Ribulose -> ADP + H+ + L-ribulose-5-phosphate | cytosol | 2.7.1.16 | bin48.fa_assembly.RAST.CDS.777 and bin48.fa_assembly.RAST.CDS.777_mRNA | -
L-ribulose-5-phosphate 4-epimerase | L-ribulose-5-phosphate <-> D-Xylulose5-phosphate | cytosol | 5.1.3.4 | bin48.fa_assembly.RAST.CDS.778_mRNA and bin48.fa_assembly.RAST.CDS.778 | -
D-mannonate hydro-lyase | D-Mannonate -> H2O + 2-keto-3-deoxygluconate | cytosol | 4.2.1.8 | bin48.fa_assembly.RAST.CDS.659_mRNA and bin48.fa_assembly.RAST.CDS.659 | -

Subsystem: Pentose and glucuronate interconversions